Pathway: Carbon fixation pathways in prokaryotes - Alteromonas sp. OM2203
KEGG pathway altz00720
Organism: Alteromonas sp. OM2203 (Prokaryotes > Bacteria > other Gammaproteobacteria > Alteromonas)
Genes are placed on KEGG's reference pathway by orthology. The organism may not use every step.
Only part of this genome's gene assignments is listed here.
Class: Metabolism > Energy metabolism

Reactions
Acetyl-CoA => Malonyl-CoA. ATP + Acetyl-CoA + HCO3- <=> ADP + Orthophosphate + Malonyl-CoA (R00742, EC 6.4.1.2). Catalysed by acetyl-CoA carboxylase, biotin carboxylase subunit: accC (ACM0P2_19125); acetyl-CoA carboxylase carboxyl transferase subunit beta: accD (ACM0P2_12460); acetyl-CoA carboxylase biotin carboxyl carrier protein: accB (ACM0P2_19120).
Succinate <=> Fumarate. Quinone + Succinate <=> Hydroquinone + Fumarate (R02164, EC 1.3.5.1). Catalysed by succinate dehydrogenase flavoprotein subunit: sdhA (ACM0P2_10045); succinate dehydrogenase membrane anchor subunit: sdhD (ACM0P2_10040).
Pyruvate => Phosphoenolpyruvate. ATP + Pyruvate + H2O <=> AMP + Phosphoenolpyruvate + Orthophosphate (R00199, EC 2.7.9.2). Catalysed by pyruvate, water dikinase: ppsA (ACM0P2_09150).
Phosphoenolpyruvate => Oxaloacetate. Orthophosphate + Oxaloacetate <=> H2O + Phosphoenolpyruvate + CO2 (R00345, EC 4.1.1.31). Catalysed by phosphoenolpyruvate carboxylase: ppc (ACM0P2_16835).
Oxaloacetate => (S)-Malate. (S)-Malate + NAD+ <=> Oxaloacetate + NADH + H+ (R00342, EC 1.1.1.37). Catalysed by malate dehydrogenase: mdh (ACM0P2_16850).
Succinate => Succinyl-CoA. ATP + Succinate + CoA <=> ADP + Orthophosphate + Succinyl-CoA (R00405, EC 6.2.1.5). Catalysed by succinyl-CoA synthetase alpha subunit: sucD (ACM0P2_10070); succinyl-CoA synthetase beta subunit: sucC (ACM0P2_10065).
Isocitrate => cis-Aconitate. Isocitrate <=> cis-Aconitate + H2O (R01900, EC 4.2.1.3). Catalysed by aconitate hydratase A / 2-methylisocitrate dehydratase: acnA (ACM0P2_01615).
cis-Aconitate => Citrate. Citrate <=> cis-Aconitate + H2O (R01325, EC 4.2.1.3). Catalysed by aconitate hydratase A / 2-methylisocitrate dehydratase: acnA.
10-Formyltetrahydrofolate => 5,10-Methenyltetrahydrofolate. 5,10-Methenyltetrahydrofolate + H2O <=> 10-Formyltetrahydrofolate + H+ (R01655, EC 3.5.4.9). Catalysed by methylenetetrahydrofolate dehydrogenase (NADP+) / methenyltetrahydrofolate cyclohydrolase: folD (ACM0P2_13530).
5,10-Methenyltetrahydrofolate => 5,10-Methylenetetrahydrofolate. 5,10-Methylenetetrahydrofolate + NADP+ <=> 5,10-Methenyltetrahydrofolate + NADPH (R01220, EC 1.5.1.5). Catalysed by methylenetetrahydrofolate dehydrogenase (NADP+) / methenyltetrahydrofolate cyclohydrolase: folD.
5,10-Methylenetetrahydrofolate => 5-Methyltetrahydrofolate. 5-Methyltetrahydrofolate + NAD+ <=> 5,10-Methylenetetrahydrofolate + NADH + H+ (R07168, EC 1.5.1.54). Catalysed by methylenetetrahydrofolate reductase (NADH): metF (ACM0P2_17810).
Acetyl-CoA <=> Acetyl phosphate. Acetyl-CoA + Orthophosphate <=> CoA + Acetyl phosphate (R00230, EC 2.3.1.8). Catalysed by phosphate acetyltransferase: pta (ACM0P2_07415).
Acetate => Acetyl-CoA. ATP + Acetate + CoA <=> AMP + Diphosphate + Acetyl-CoA (R00235, EC 6.2.1.1). Catalysed by acetyl-CoA synthetase: acs (ACM0P2_16970).

Modules complete in this genome
Phosphate acetyltransferase-acetate kinase pathway, acetyl-CoA => acetate (M00579)
